Sulfur metabolism in Leptospira interrogans serovar Canicola
Subsystem of 211880.31 (emmamglass/PATHGENN), a genome-scale metabolic model of Leptospira interrogans serovar Canicola. It holds 4 reactions and 4 genes.
The model file names no subsystems; reactions are grouped by the subsystem or pathway that their identifiers have in BiGG, VMH, KEGG or MetaCyc, so a group may be only a fragment of its pathway.
Identifiers like ter:Tery_3252 are KEGG genes, often of other species, which seem to stand in for this genome's matching genes.

reaction | equation | compartment | EC | gene rule | PMID
rxn07204_c: alkanesulfonate, reduced-FMN:oxygen oxidoreductase | Alkanesulfonate + O2 + FMNH2 ⇌ H2O + FMN + Sulfite + RCHO | cytosol | 1.14.14.5 | ter:Tery_3252 | -
rxn32796_c: Sulfite Reductase (Ferredoxin) | 6 H+ + Sulfite + 6 Reducedferredoxin ⇌ 3 H2O + H2S + 6 Oxidizedferredoxin | cytosol | 1.8.7.1 | lil:LA_4216 | -
rxn33736_c: Phosphoadenylyl-Sulfate Reductase (Thioredoxin) | 3-phosphoadenylylsulfate + trdrd ⇌ Adenosine 3-5-bisphosphate + H+ + Sulfite + trdox | cytosol | 1.8.4.8 | lil:LA_4221 | -
rxn01416_c: thiosulfate:cyanide sulfurtranserase | HCN + H2S2O3 ⇌ Thiocyanate + H+ + Sulfite | cytosol | 2.8.1.1 | lil:LA_2947 | -

Genes: ter:Tery_3252, lil:LA_4216, lil:LA_4221, lil:LA_2947